One subsystem of 411467.62 (emmamglass/ProbioticsAndWomensHealth), a genome-scale metabolic model of Pseudoflavonifractor capillosus ATCC 29799: 3 reactions and 10 genes.
The model file names no subsystems; reactions are grouped by the subsystem or pathway that their identifiers have in BiGG, VMH, KEGG or MetaCyc, so a group may be only a fragment of its pathway.
The model names genes by KEGG entries, such as pbd:PBOR_06335. These are probably homologs, not this organism's own genes.

1. Hexokinase, EC 2.7.1.1, 2.7.1.2
   ATP + D-Glucose <-> D-glucose-6-phosphate + ADP + H+  (cytosol)
   Genes: pbd:PBOR_06335 or fpla:A4U99_14040 or bum:AXG89_10380 or bpx:BUPH_05402 or rgu:A4W93_04245 or plw:D5F53_09795 or aqg:HRU87_04260

2. Dttp:Alpha-D-Glucose-1-Phosphate Thymidylyltransferase, EC 2.7.7.24
   Glucose-1-phosphate + TTP <-> PPi + dTDPglucose  (cytosol)
   Genes: rpm:RSPPHO_03248 or pmex:H4W19_08600

3. Myo-Inositol-1(Or 4)-Monophosphatase, EC 3.1.3.25
   Inositol 3-phosphate + H2O -> Phosphate + L-Inositol  (cytosol)
   Genes: cbol:CGC65_18265

Genes: pbd:PBOR_06335, fpla:A4U99_14040, bum:AXG89_10380, bpx:BUPH_05402, rgu:A4W93_04245, plw:D5F53_09795, aqg:HRU87_04260, rpm:RSPPHO_03248, pmex:H4W19_08600, cbol:CGC65_18265

Subsystem: Streptomycin biosynthesis